Leaf299 (apachecolab/GEM-Generation-Pipeline): G (part 1 of 6)
Organism: an organism or community that the file does not name
956 reactions and 373 genes.

1. 1,2 diacylglycerol transport via flipping (periplasm to cytoplasm, n-C16:0) (12DGR160tipp)
   1,2-Diacyl-sn-glycerol (dihexadecanoyl, n-C16:0) [periplasm] => 1,2-Diacyl-sn-glycerol (dihexadecanoyl, n-C16:0) [cytosol]

2. 23cAMP transport via diffusion (extracellular to periplasm) (23CAMPtex)
   2',3'-Cyclic AMP [extracellular space] <=> 2',3'-Cyclic AMP [periplasm]

3. 23cCMP transport via diffusion (extracellular to periplasm) (23CCMPtex)
   2',3'-Cyclic CMP [extracellular space] <=> 2',3'-Cyclic CMP [periplasm]

4. 23cGMP transport via diffusion (extracellular to periplasm) (23CGMPtex)
   2',3'-Cyclic GMP [extracellular space] <=> 2',3'-Cyclic GMP [periplasm]

5. 23cUMP transport via diffusion (extracellular to periplasm) (23CUMPtex)
   2',3'-Cyclic UMP [extracellular space] <=> 2',3'-Cyclic UMP [periplasm]

6. 2 5 diketo D gluconate transport via diffusion  extracellular to periplasm (25DKGLCNtex)
   2,5-diketo-D-gluconate [extracellular space] <=> 2,5-diketo-D-gluconate [periplasm]

7. 2 5 diketo D gluconate transport via proton symport  reversible  periplasm (25DKGLCNt2rpp)
   2,5-diketo-D-gluconate [periplasm] + H+ [periplasm] => 2,5-diketo-D-gluconate [cytosol] + H+ [cytosol]

8. 2-Acetolactate methylmutase (2ACLMM)
   (S)-2-Acetolactate => 2-Oxo-3-hydroxyisovalerate  (cytosol)
   Genes: WP_055793564.1

9. (R)-2,3-Dihydroxy-3-methylbutanoate:NADP+ oxidoreductase (KARA4)
   (R)-2,3-Dihydroxy-3-methylbutanoate + NADP+ <=> 2-Oxo-3-hydroxyisovalerate + H+ + NADPH  (cytosol)
   Genes: WP_055793564.1

10. 2-Acyl-sn-glycero-3-phosphatidate (n-C14:1) transporter via facilitated diffusion (periplasm) (2AGPA141tipp)
   2-tetradec-7-enoyl-sn-glycerol 3-phosphate [periplasm] => 2-tetradec-7-enoyl-sn-glycerol 3-phosphate [cytosol]

11. 2-Dehydro-L-gulonate reductase to gluconate (NADPH) (2DGULRGy)
   2-Dehydro-L-gulonate + H+ + NADPH => D-Gluconate + NADP+  (cytosol)

12. 2 Phosphoglycolate transport inout via proton symport (2PGLYCt6)
   2-Phosphoglycolate [extracellular space] + H+ [extracellular space] <=> 2-Phosphoglycolate [cytosol] + H+ [cytosol]

13. 3  AMP transport inout via proton symport (3AMPt6)
   3 AMP [extracellular space] + H+ [extracellular space] => 3 AMP [cytosol] + H+ [cytosol]

14. 3  nucleotidase  3  AMP (3NUCLE1), EC 3.1.3.6
   3 AMP + H_2O <=> Adenosine + Phosphate  (cytosol)
   Genes: WP_082481664.1

15. 3  CMP transport in via proton symport (3CMPt6)
   3 CMP [extracellular space] + H+ [extracellular space] => 3 CMP [cytosol] + H+ [cytosol]

16. 3  nucleotidase  3  cMP (3NUCLE3), EC 3.1.3.6
   3 CMP + H_2O <=> Cytidine + Phosphate  (cytosol)
   Genes: WP_082481664.1

17. 3  UMP transport in via proton symport (3UMPt6)
   3 UMP [extracellular space] + H+ [extracellular space] => 3 UMP [cytosol] + H+ [cytosol]

18. 3  nucleotidase  3  UMP (3NUCLE2), EC 3.1.3.6
   3 UMP + H_2O <=> Phosphate + Uridine  (cytosol)
   Genes: WP_082481664.1

19. Uridine hydrolase (URIH), EC 3.2.2.3
   H_2O + Uridine => D-Ribose + Uracil  (cytosol)
   Genes: WP_055788037.1 or WP_055790964.1 or WP_055790967.1

20. 4 hydroxyphenylacetate 3 monooxygenase FADH2 (4HOXPACMOF), EC 1.14.14.9
   4-Hydroxyphenylacetate + FADH2 + O_2 => 3-4-Dihydroxyphenylacetate + FAD + H_2O  (cytosol)

21. 2-Methyl-4-amino-5-hydroxymethylpyrimidine diphosphatase (2MAHMP)
   2-Methyl-4-amino-5-hydroxymethylpyrimidine diphosphate + H_2O => 4-Amino-2-methyl-5-phosphomethylpyrimidine + H+ + Phosphate  (cytosol)
   Genes: WP_055786005.1 or WP_055788469.1

22. 3  nucleotidase  guanosine 3  phosphate (3NUCLE4), EC 3.1.3.6
   Guanosine 3 phosphate + H_2O <=> Guanosine + Phosphate  (cytosol)
   Genes: WP_082481664.1

23. Tripeptide (LalaDgluMdap) transport via ABC system (periplasm) (3PEPTabcpp)
   L-alanine-D-glutamate-meso-2,6-diaminoheptanedioate [periplasm] + ATP [cytosol] + H_2O [cytosol] => L-alanine-D-glutamate-meso-2,6-diaminoheptanedioate [cytosol] + ADP [cytosol] + H+ [cytosol] + Phosphate [cytosol]
   Genes: WP_055788501.1 or WP_055794808.1 or (WP_055786924.1 and WP_055788494.1) or (WP_055786924.1 and WP_055788491.1 and WP_055788494.1)

24. UDP-N-acetylmuramate:L-alanyl-gamma-D-glutamyl-meso-diaminopimelate ligase (UM3PL)
   L-alanine-D-glutamate-meso-2,6-diaminoheptanedioate + ATP + UDP-N-acetylmuramate => ADP + H+ + Phosphate + UDP-N-acetylmuramoyl-L-alanyl-D-gamma-glutamyl-meso-2,6-diaminopimelate  (cytosol)

25. 4-Aminobutyraldehyde:NAD+ oxidoreductase (4ABUTD), EC 1.2.1.3
   4-Aminobutanal + H_2O + NADP+ <=> 4-Aminobutanoate + 2 H+ + NADPH  (cytosol)
   Genes: WP_055790089.1 or WP_055790108.1

26. 4-aminobutyrate/glutamate antiport (periplasm) (GLUABUTt7pp)
   4-Aminobutanoate [cytosol] + L-Glutamate [periplasm] <=> 4-Aminobutanoate [periplasm] + L-Glutamate [cytosol]

27. GABA transport via ABC system  periplasm (4ABUTabcpp)
   4-Aminobutanoate [periplasm] + ATP [cytosol] + H_2O [cytosol] => 4-Aminobutanoate [cytosol] + ADP [cytosol] + H+ [cytosol] + Phosphate [cytosol]
   Genes: WP_055785974.1 and WP_055785978.1

28. DABA aminotransferase (DABAAT2)
   L-2,4-Diaminobutanoate + 2-Oxoglutarate + H+ <=> L-Aspartate 4-semialdehyde + L-Glutamate  (cytosol)
   Genes: WP_235577283.1

29. L aspartate semialdehyde dehydrogenase  NADP (ASPSALy)
   L-Aspartate 4-semialdehyde + H_2O + NADP+ => L-Aspartate + 2 H+ + NADPH  (cytosol)
   Genes: WP_082481609.1

30. L-aspartate oxidase (ASPO3)
   L-Aspartate + Ubiquinone-8 => H+ + Iminoaspartate + Ubiquinol-8  (cytosol)
   Genes: WP_055788463.1

31. L-aspartate oxidase (ASPO4)
   L-Aspartate + Menaquinone 8 => H+ + Iminoaspartate + Menaquinol 8  (cytosol)
   Genes: WP_055788463.1

32. Quinol monooxygenase (menaquinol 8) (QMO3)
   Menaquinol 8 + 2 O_2 => 2 H+ + Menaquinone 8 + 2 Superoxide anion  (cytosol)

33. Selenate reductase (SELR)
   Menaquinol 8 + Selenate => H_2O + Menaquinone 8 + Selenite  (cytosol)
   Genes: WP_055792661.1

34. Tetrapeptide (LalaDgluMdapDala) transport via ABC system (periplasm) (4PEPTabcpp)
   L-alanine-D-glutamate-meso-2,6-diaminoheptanedioate-D-alanine [periplasm] + ATP [cytosol] + H_2O [cytosol] => L-alanine-D-glutamate-meso-2,6-diaminoheptanedioate-D-alanine [cytosol] + ADP [cytosol] + H+ [cytosol] + Phosphate [cytosol]
   Genes: WP_055788501.1 or WP_055794808.1 or (WP_055786924.1 and WP_055788494.1) or (WP_055786924.1 and WP_055788491.1 and WP_055788494.1)

35. UDP-N-acetylmuramate:L-alanyl-gamma-D-glutamyl-meso-diaminopimelate-D-alanine ligase (UM4PL)
   L-alanine-D-glutamate-meso-2,6-diaminoheptanedioate-D-alanine + ATP + UDP-N-acetylmuramate => ADP + H+ + Phosphate + UDP-N-acetylmuramoyl-L-alanyl-D-gamma-glutamyl-meso-2,6-diaminopimelate-D-alanine  (cytosol)

36. UDP-N-acetylmuramoyl-L-alanyl-D-gamma-glutamyl-meso-2,6-diaminopimelate-D-alanine L,D-carboxypeptidase (UM4PCP)
   H_2O + UDP-N-acetylmuramoyl-L-alanyl-D-gamma-glutamyl-meso-2,6-diaminopimelate-D-alanine => D-Alanine + UDP-N-acetylmuramoyl-L-alanyl-D-gamma-glutamyl-meso-2,6-diaminopimelate  (cytosol)

37. D-alanine transaminase (ALATA_D2)
   D-Alanine + Pyridoxal 5'-phosphate => Pyridoxamine 5'-phosphate + Pyruvate  (cytosol)

38. D3AIBT
   D-3-Amino-isobutanoate + Pyruvate <=> 2-Methyl-3-oxopropanoate + L-Alanine  (cytosol)

39. Biomass reaction (Growth)
   0.000223 10-Formyltetrahydrofolate + 0.513689 L-Alanine + 0.000223 S-Adenosyl-L-methionine + 0.295792 L-Arginine + 0.241055 L-Asparagine + 0.241055 L-Aspartate + 54.1248 ATP + 0.005205 Calcium + 0.005205 Chloride + 0.000576 CoA + 0.0001 Cobalt + 0.133508 CTP + 0.000709 Copper + 0.09158 L-Cysteine + 0.026166 DATP + 0.027017 DCTP + 0.027017 DGTP + 0.026166 DTTP + 0.000223 FAD + 0.006715 Iron (II) + 0.007808 Iron (III) + 0.26316 L-Glutamine + 0.26316 L-Glutamate + 0.612638 Glycine + 0.215096 GTP + 48.6015 H_2O + 0.094738 L-Histidine + 0.290529 L-Isoleucine + 0.195193 Potassium + 0.450531 L-Leucine + 0.343161 L-Lysine + 0.153686 L-Methionine + 0.008675 Magnesium + 0.000223 5,10-Methylenetetrahydrofolate + 0.000691 Manganese + 0.0001 Menaquinol 8 + 0.001831 NAD+ + 0.000447 NADP+ + 0.185265 L-Phenylalanine + 0.221055 L-Proline + 0.000223 Pyridoxal 5'-phosphate + 0.000223 Riboflavin + 0.215792 L-Serine + 0.004338 Sulfate + 0.000223 5,6,7,8-Tetrahydrofolate + 0.000223 Thiamine diphosphate + 0.253687 L-Threonine + 0.056843 L-Tryptophan + 0.137896 L-Tyrosine + 0.1 Undecaprenyl-diphospho-N-acetylmuramoyl-(N-acetylglucosamine)-L-ala-D-glu-meso-2,6-diaminopimeloyl-D-ala-D-ala + 0.144104 UTP + 0.423162 L-Valine + 0.000341 Zinc => 53.95 ADP + 53.95 H+ + 53.9457 Phosphate + 0.773903 Diphosphate  (cytosol)

40. Putrescine Transaminase  pyruvate (PTRCTA2)
   Putrescine + Pyruvate => 4-Aminobutanal + L-Alanine  (cytosol)
   Genes: WP_235577283.1

41. 4 (Phosphooxy pentanoyl CoA mutase (4POPCOAM3)
   2 Pentenoyl CoA + H_2O => 3-Hydroxypentoyl-CoA  (cytosol)

42. 3-hydroxyacyl-CoA dehydratase (3-hydroxypentanoyl-CoA) (VECOAH)
   3-Hydroxypentoyl-CoA <=> H_2O + Pent-2-enoyl-CoA  (cytosol)
   Genes: WP_055792248.1

43. 6-phospho-beta-galactosidase (6PGALSZ_1)
   H_2O + Lactose-6-phosphate <=> D-Galactose 6-phosphate + Beta-D-Glucose  (cytosol)
   Genes: WP_055785645.1

44. 4 acetamidobutyrate deacetylase (AABTN), EC 3.5.1.63
   4 Acetamidobutanoate + H_2O => 4-Aminobutanoate + Acetate  (cytosol)

45. Acetyl-CoA:oxalate CoA-transferase (ACOXT)
   Acetyl-CoA + Oxalate <=> Acetate + Oxalyl-CoA  (cytosol)
   Genes: WP_055789927.1

46. N-acetylmuramate 6-phosphate hydrolase (ACM6PH), EC 4.2.1.126
   N-acetylmuramate 6-phosphate + H_2O => N-Acetyl-D-glucosamine 6-phosphate + D-Lactate  (cytosol)

47. N-Acetylneuraminate pyruvate-lyase (ACNPLYS), EC 2.5.1.56
   N-Acetyl-D-mannosamine + H_2O + Phosphoenolpyruvate <=> N-Acetylneuraminate + Phosphate  (cytosol)

48. Acid phosphatase (FMN) (ACP1_FMN), EC 3.1.3.102, 3.1.3.2
   FMN C17H19N4O9P + H_2O => Phosphate + Riboflavin  (cytosol)
   Genes: WP_055786005.1 or WP_200930954.1

49. Acetoin transport via ABC system (ACTNabc)
   R Acetoin [extracellular space] + ATP [cytosol] + H_2O [cytosol] => R Acetoin [cytosol] + ADP [cytosol] + H+ [cytosol] + Phosphate [cytosol]
   Genes: WP_055794208.1 or (WP_055787759.1 and WP_055790873.1)

50. Acetoin dehydrogenase (ACTDa)
   R Acetoin + NADP+ => Diacetyl + H+ + NADPH  (cytosol)
   Genes: WP_055789682.1 or WP_235577229.1

51. ACTD_1
   Diacetyl + H+ + NADH => R Acetoin + NAD+  (cytosol)
   Genes: WP_055793508.1

52. Acetoin efflux  via ABC system (ACTNabc1)
   R Acetoin [cytosol] + ATP [cytosol] + H_2O [cytosol] => R Acetoin [extracellular space] + ADP [cytosol] + H+ [cytosol] + Phosphate [cytosol]
   Genes: WP_055787759.1 and WP_055790873.1

53. SAOR
   Diacetyl + H+ + NADH => S-acetoin + NAD+  (cytosol)
   Genes: WP_055793508.1

54. AAAN
   Acetaldehyde + Acetyl-CoA + H+ + NADH <=> S-acetoin + CoA + NAD+  (cytosol)

55. N-Acetyl-D-glucosamine(anhydrous)N-Acetylmuramyl-tripeptide amidase (AGM3PA)
   N-Acetyl-D-glucosamine(anhydrous)N-Acetylmuramyl-tripeptide + H_2O => L-alanine-D-glutamate-meso-2,6-diaminoheptanedioate + N-Acetyl-D-glucosamine(anhydrous)N-Acetylmuramic acid  (cytosol)
   Genes: WP_055793803.1

56. N-Acetyl-D-glucosamine(anhydrous)N-Acetylmuramyl beta -1,4-N-acetylglucosaminidase (AGMH)
   N-Acetyl-D-glucosamine(anhydrous)N-Acetylmuramic acid + H_2O => N-Acetyl-D-glucosamine + 1,6-anhydrous-N-Acetylmuramate  (cytosol)

57. 1,6-anhydrous-N-Acetylmuramate kinase (ANHMK)
   1,6-anhydrous-N-Acetylmuramate + ATP + H_2O => N-acetylmuramate 6-phosphate + ADP + H+  (cytosol)

58. N-Acetyl-D-glucosamine(anhydrous)N-Acetylmuramyl-tripeptide beta -1,4-N-acetylglucosaminidase (AGM3PH)
   N-Acetyl-D-glucosamine(anhydrous)N-Acetylmuramyl-tripeptide + H_2O => N-Acetyl-D-glucosamine + 1,6-anhydrous-N-Acetylmuramyl-tripeptide  (cytosol)

59. Anhydrous-N-Acetylmuramyl-tripeptide amidase (AM3PA)
   1,6-anhydrous-N-Acetylmuramyl-tripeptide + H_2O => L-alanine-D-glutamate-meso-2,6-diaminoheptanedioate + 1,6-anhydrous-N-Acetylmuramate  (cytosol)
   Genes: WP_055793803.1

60. N-Acetyl-D-glucosamine(anhydrous)N-Acetylmuramyl-tetrapeptide amidase (AGM4PA)
   N-Acetyl-D-glucosamine(anhydrous)N-Acetylmuramyl-tetrapeptide + H_2O => L-alanine-D-glutamate-meso-2,6-diaminoheptanedioate-D-alanine + N-Acetyl-D-glucosamine(anhydrous)N-Acetylmuramic acid  (cytosol)
   Genes: WP_055793803.1

61. N-Acetyl-D-glucosamine(anhydrous)N-Acetylmuramyl-tetrapeptide beta -1,4-N-acetylglucosaminidase (AGM4PH)
   N-Acetyl-D-glucosamine(anhydrous)N-Acetylmuramyl-tetrapeptide + H_2O => N-Acetyl-D-glucosamine + 1,6-anhydrous-N-Acetylmuramyl-tetrapeptide  (cytosol)

62. Anhydrous-N-Acetylmuramyl-tetrapeptide amidase (AM4PA)
   1,6-anhydrous-N-Acetylmuramyl-tetrapeptide + H_2O => L-alanine-D-glutamate-meso-2,6-diaminoheptanedioate-D-alanine + 1,6-anhydrous-N-Acetylmuramate  (cytosol)
   Genes: WP_055793803.1

63. Autoinducer-2 ABC transporter (AI2abcpp)
   ATP [cytosol] + H_2O [cytosol] + (2R,4S)-2-methyl-2,3,3,4-tetrahydroxytetrahydrofuran [periplasm] => ADP [cytosol] + H+ [cytosol] + (2R,4S)-2-methyl-2,3,3,4-tetrahydroxytetrahydrofuran [cytosol] + Phosphate [cytosol]
   Genes: WP_055786545.1 and WP_055786547.1 and WP_055786551.1

64. Quorum signal AI-2 exporter (AI2tpp)
   (2R,4S)-2-methyl-2,3,3,4-tetrahydroxytetrahydrofuran [cytosol] => (2R,4S)-2-methyl-2,3,3,4-tetrahydroxytetrahydrofuran [periplasm]
   Genes: WP_157603073.1

65. D-alanyl-D-alanine (DalaDala) transport via ABC system (periplasm) (ALAALAabcpp)
   D-Alanyl-D-alanine [periplasm] + ATP [cytosol] + H_2O [cytosol] => ADP [cytosol] + D-Alanyl-D-alanine [cytosol] + H+ [cytosol] + Phosphate [cytosol]
   Genes: (WP_055792838.1 and WP_082480967.1) or (WP_055786924.1 and WP_055789716.1 and WP_055792836.1) or (WP_055786924.1 and WP_055792836.1 and WP_082480967.1) or (WP_055786921.1 and WP_055786924.1 and WP_055792836.1 and WP_082480967.1) or (WP_055786921.1 and WP_055786924.1 and WP_055792836.1 and WP_055792838.1 and WP_082480967.1)

66. L Alaninylglutamate  LalaLglu  transport via ABC system  periplasm (ALAGLUabcpp)
   L-alanine-L-glutamate [periplasm] + ATP [cytosol] + H_2O [cytosol] => L-alanine-L-glutamate [cytosol] + ADP [cytosol] + H+ [cytosol] + Phosphate [cytosol]
   Genes: WP_055786924.1 and WP_055789716.1 and WP_055792836.1

67. L Alaninylhistidine  Ala His  transport via ABC system  periplasm (ALAHISabcpp)
   L alaninylhistidine [periplasm] + ATP [cytosol] + H_2O [cytosol] => ADP [cytosol] + L alaninylhistidine [cytosol] + H+ [cytosol] + Phosphate [cytosol]
   Genes: WP_055786924.1 and WP_055789716.1 and WP_055792836.1

68. Aminopeptidase  Ala His (AMPTASEAH)
   L alaninylhistidine + H_2O => L-Alanine + L-Histidine  (cytosol)
   Genes: WP_055793142.1

69. L Alaninylleucine  Ala Leu  transport via ABC system  periplasm (ALALEUabcpp)
   L alaninylleucine [periplasm] + ATP [cytosol] + H_2O [cytosol] => ADP [cytosol] + L alaninylleucine [cytosol] + H+ [cytosol] + Phosphate [cytosol]
   Genes: WP_055786924.1 and WP_055789716.1 and WP_055792836.1

70. Aminopeptidase  Ala Leu (AMPTASEAL)
   L alaninylleucine + H_2O => L-Alanine + L-Leucine  (cytosol)
   Genes: WP_055793142.1

71. L-leucine transport in via sodium symport (LEUt4rpp)
   L-Leucine [periplasm] + Sodium [periplasm] <=> L-Leucine [cytosol] + Sodium [cytosol]

72. L Alaninylthreonine  Ala thr  transport via ABC system  periplasm (ALATHRabcpp)
   L alaninylthreonine [periplasm] + ATP [cytosol] + H_2O [cytosol] => ADP [cytosol] + L alaninylthreonine [cytosol] + H+ [cytosol] + Phosphate [cytosol]
   Genes: WP_055786924.1 and WP_055789716.1 and WP_055792836.1

73. Aminopeptidase  Ala Thr (AMPTASEAT)
   L alaninylthreonine + H_2O => L-Alanine + L-Threonine  (cytosol)
   Genes: WP_055793142.1

74. Phospho-threonine phosphatase (PTHRP)
   H_2O + L-Threonine O-3-phosphate <=> Phosphate + L-Threonine  (cytosol)

75. L Alaninyltryptophan  Ala Trp  transport via ABC system  periplasm (ALATRPabcpp)
   L alaninyltryptophan [periplasm] + ATP [cytosol] + H_2O [cytosol] => ADP [cytosol] + L alaninyltryptophan [cytosol] + H+ [cytosol] + Phosphate [cytosol]
   Genes: WP_055786924.1 and WP_055789716.1 and WP_055792836.1

76. Aminopeptidase  Ala Trp (AMPTASEATRP)
   L alaninyltryptophan + H_2O => L-Alanine + L-Tryptophan  (cytosol)
   Genes: WP_055793142.1

77. L-alanine transport via ABC system (ALAabc)
   L-Alanine [extracellular space] + ATP [cytosol] + H_2O [cytosol] => ADP [cytosol] + L-Alanine [cytosol] + H+ [cytosol] + Phosphate [cytosol]
   Genes: WP_055793280.1 or WP_230674052.1

78. L-alanine transport via ABC system (periplasm) (ALAabcpp)
   L-Alanine [periplasm] + ATP [cytosol] + H_2O [cytosol] => ADP [cytosol] + L-Alanine [cytosol] + H+ [cytosol] + Phosphate [cytosol]
   Genes: WP_055787414.1 and WP_055787436.1 and WP_055787440.1 and WP_055787442.1 and WP_082480991.1

79. Aldehyde dehydrogenase  propanal  NAD (ALDD3)
   H_2O + NAD+ + Propanal => 2 H+ + NADH + Propionate (n-C3:0)  (cytosol)
   Genes: WP_082481176.1

80. Aldehyde dehydrogenase (butanal, NAD) (ALDD4)
   Butanal + H_2O + NAD+ => Butyrate (n-C4:0) + 2 H+ + NADH  (cytosol)
   Genes: WP_082481176.1

81. Aldehyde dehydrogenase  pentanal  NAD (ALDD5), EC 1.2.1.19, 1.2.1.24, 1.2.1.3
   H_2O + NAD+ + Pentanal => 2 H+ + NADH + Pentanoate  (cytosol)
   Genes: WP_082481176.1

82. Fatty acid  CoA ligase  pentanoate (FACOAL50i)
   ATP + CoA + Pentanoate => AMP + Diphosphate + Pentanoyl-CoA  (cytosol)
   Genes: WP_055787932.1

83. Fatty acid CoA thioesterase  pentanoate (FACOAE50)
   H_2O + Pentanoyl-CoA => CoA + H+ + Pentanoate  (cytosol)
   Genes: WP_230670901.1

84. Acyl-CoA dehydrogenase (pentanoyl-CoA) (VCOAD)
   FAD + Pentanoyl-CoA <=> FADH2 + Pent-2-enoyl-CoA  (cytosol)

85. Aldehyde dehydrogenase  hexanal  NAD (ALDD6), EC 1.2.1.3, 1.2.1.36, 1.2.1.48, 1.2.1.5
   H_2O + Hexanal + NAD+ => 2 H+ + Hexanoate (n-C6:0) + NADH  (cytosol)
   Genes: WP_082481176.1

86. Fatty acid  CoA ligase  hexanoate (FACOAL60i)
   ATP + CoA + Hexanoate (n-C6:0) => AMP + Hexanoyl-CoA (n-C6:0CoA) + Diphosphate  (cytosol)
   Genes: WP_055787932.1

87. Fatty-acid-CoA thioesterase (hexanoate) (FACOAE60)
   H_2O + Hexanoyl-CoA (n-C6:0CoA) => CoA + H+ + Hexanoate (n-C6:0)  (cytosol)
   Genes: WP_230670901.1

88. Aminopeptidase  Gly Gln (AMPTASEGGLN)
   L glycinylglutamine + H_2O => L-Glutamine + Glycine  (cytosol)
   Genes: WP_055793142.1

89. PDBL_3
   Dihydroxyacetone phosphate + L-Glutamine + D-Ribulose 5-phosphate => L-Glutamate + 3 H_2O + H+ + Phosphate + Pyridoxal 5'-phosphate  (cytosol)
   Genes: WP_055791734.1 and WP_055793074.1

90. Gamma glutamyl cadaverine synthase (GG15DAPS)
   1,5-Diaminopentane + ATP + L-Glutamate => ADP + Gamma glutamyl cadaverine synthase + H+ + Phosphate  (cytosol)

91. Gamma glutamyl cadaverine oxidase (GG15DAPO)
   Gamma glutamyl cadaverine synthase + H_2O + O_2 => Gamma glutamyl delta Aminopentanal + Hydrogen peroxide + Ammonium  (cytosol)
   Genes: WP_055786320.1 or WP_055786566.1

92. Gamma glutamyl delta aminovalerate dehydrogenase (GG15DAPDxr)
   Gamma glutamyl delta Aminopentanal + H_2O + NAD+ <=> Gamma glutamyl gamma delta Aminovalerate acid + 2 H+ + NADH  (cytosol)
   Genes: WP_082481176.1

93. Gamma glutamyl delta amino valeric acid hydrolase (GG15DAPAH)
   Gamma glutamyl gamma delta Aminovalerate acid + H_2O => 5-Aminopentanoate + L-Glutamate  (cytosol)
   Genes: WP_055793684.1

94. Gamma glutamyl diaminopropane synthase (GGDAPS)
   1 3 Diaminopropane + ATP + L-Glutamate => ADP + Gamma glutamyl diaminopropane + H+ + Phosphate  (cytosol)

95. Gamma glutamyl diaminopropane oxidase (GGDAPO)
   Gamma glutamyl diaminopropane + H_2O + O_2 => Gamma glutamyl beta Aminopropion aldehyde + Hydrogen peroxide + Ammonium  (cytosol)

96. Gamma glutamyl beta aminopropionate dehydrogenase (GGDAPDxr)
   Gamma glutamyl beta Aminopropion aldehyde + H_2O + NAD+ <=> Gamma glutamyl gamma beta Aminopropionate + 2 H+ + NADH  (cytosol)
   Genes: WP_082481176.1

97. Gamma glutamyl beta aminopropionic acid hydrolase (GGDAPAH)
   Gamma glutamyl gamma beta Aminopropionate + H_2O => Beta-Alanine + L-Glutamate  (cytosol)
   Genes: WP_055793684.1

98. Gamma glutamyl spermidine synthase (GGSPMDS)
   ATP + L-Glutamate + Spermidine => ADP + Gamma glutamyl spermidine + H+ + Phosphate  (cytosol)

99. Gamma glutamyl spermidine oxidase (GGSPMDO)
   Gamma glutamyl spermidine + H_2O + O_2 => 1 3 Diaminopropane + Gamma-glutamyl-gamma-butyraldehyde + Hydrogen peroxide  (cytosol)
   Genes: WP_055786320.1 or WP_055786566.1

100. Glutamyl-tRNA synthetase (GLUTRS_3)
   ATP + L-Glutamate + TRNA (Glu) => AMP + L-Glutamyl-tRNA(Glu) + Diphosphate  (cytosol)
   Genes: WP_055793497.1

101. Leucine transaminase (irreversible) (LEUTAi), EC 2.6.1.42, 2.6.1.6, 2.6.1.67
   4-Methyl-2-oxopentanoate + L-Glutamate => 2-Oxoglutarate + L-Leucine  (cytosol)
   Genes: WP_055790827.1

102. ASPA2
   3-Sulfino-L-alanine + 2-Oxoglutarate + H+ => 3-Sulfinopyruvate + L-Glutamate  (cytosol)
   Genes: WP_055790611.1

103. Pyridoxal 5-phosphate synthase (PYDXS), EC 4.3.3.6
   Glyceraldehyde 3-phosphate + L-Glutamine + D-Ribulose 5-phosphate <=> L-Glutamate + 3 H_2O + H+ + Phosphate + Pyridoxal 5'-phosphate  (cytosol)
   Genes: WP_055791734.1 and WP_055793074.1

104. Aminopeptidase  Gly Glu (AMPTASEGGLU)
   L glycinylglutamate + H_2O => L-Glutamate + Glycine  (cytosol)
   Genes: WP_055793142.1

105. Glycine-cleavage complex (GCCa_1)
   GcvH N6-(lipoyl)lysine + Glycine + H+ => CO_2 + S-Aminomethyldihydrolipoylprotein (gcvH)  (cytosol)
   Genes: WP_055788475.1

106. Glycine cleavage system, cytosol (GLYCL_2), EC 1.4.4.2, 1.8.1.4, 2.1.2.10
   CO_2 + 5,10-Methylenetetrahydrofolate + NADH + Ammonium => Glycine + NAD+ + 5,6,7,8-Tetrahydrofolate  (cytosol)
   Genes: WP_055788472.1

107. Glycine cleavage complex (GCCb_1)
   S-Aminomethyldihydrolipoylprotein (gcvH) + 5,6,7,8-Tetrahydrofolate => Dihydrolipolprotein (gcvH) + 5,10-Methylenetetrahydrofolate + Ammonium  (cytosol)
   Genes: WP_055788472.1 and WP_055788475.1

108. Glycine-cleavage complex (GCCc_1)
   Dihydrolipolprotein (gcvH) + NAD+ <=> GcvH N6-(lipoyl)lysine + H+ + NADH  (cytosol)
   Genes: WP_055788475.1

109. PNCDC_1
   H+ + N-Pantothenoylcysteine <=> CO_2 + Pantetheine  (cytosol)

110. Aminopeptidase  Gly Met (AMPTASEGM)
   L Glycinylmethionine + H_2O => Glycine + L-Methionine  (cytosol)
   Genes: WP_055793142.1

111. METRR
   L-Methionine <=> D-Methionine  (cytosol)
   Genes: WP_082481194.1

112. D Amino acid dehydrogenase  D met (DAAD4)
   FAD + H_2O + D-Methionine => 2-keto-4-methylthiobutyrate + FADH2 + Ammonium  (cytosol)

113. L methionine S oxide reductase  H2O2 (METSR_S2)
   Hydrogen peroxide + L-Methionine => H_2O + L Methionine S oxide  (cytosol)
   Genes: WP_055792452.1

114. Aminopeptidase  Gly Ser (AMPTASEGS)
   L glycinylserine + H_2O => Glycine + L-Serine  (cytosol)
   Genes: WP_055793142.1

115. L-serine dehydrogenase (LSERDHr), EC 1.1.1.276
   NADP+ + L-Serine <=> 2-Aminomalonate semialdehyde + H+ + NADPH  (cytosol)
   Genes: WP_230671481.1

116. Aminoacetaldehyde CO2 ligase  spontaneous reaction (AALDCDLsi)
   2-Aminomalonate semialdehyde + H+ => Aminoacetaldehyde + CO_2  (cytosol)
   Genes: none (spontaneous)

117. D-serine dehydrogenase (DSERDHr)
   NADP+ + D-Serine <=> 2-Aminomalonate semialdehyde + H+ + NADPH  (cytosol)
   Genes: WP_230671481.1

118. (L-seryl)adenylate synthase (SERASr)
   ATP + H+ + L-Serine <=> Diphosphate + L-seryl-AMP  (cytosol)
   Genes: WP_200930974.1

119. Enterochelin synthase (ENTCS)
   3 (2,3-Dihydroxybenzoyl)adenylate + 3 L-seryl-AMP => 6 AMP + Enterochelin + 10 H+  (cytosol)

120. Enterochelin transport2 via ABC system periplasm (FEENTER2tpp)
   ATP [cytosol] + Enterochelin [cytosol] + H_2O [cytosol] => ADP [cytosol] + Enterochelin [periplasm] + H+ [cytosol] + Phosphate [cytosol]
   Genes: WP_055787528.1

121. Enterochelin transport (secretion periplasm) (FEENTERtex)
   Enterochelin [periplasm] + H+ [periplasm] => Enterochelin [extracellular space] + H+ [cytosol]

122. Enterochelin transport (secretion) (FEENTERtpp)
   Enterochelin [cytosol] + H+ [periplasm] => Enterochelin [periplasm] + H+ [cytosol]
   Genes: WP_082480968.1

123. Serine racemase (SERR), EC 5.1.1.10, 5.1.1.18
   L-Serine <=> D-Serine  (cytosol)
   Genes: WP_082481194.1

124. Aminopeptidase  His Gly (AMPTASEHG)
   H_2O + L histidinylglycine => Glycine + L-Histidine  (cytosol)
   Genes: WP_055793142.1

125. Aminopeptidase  His His (AMPTASEHH)
   H_2O + L histidinylhistidine => 2 L-Histidine  (cytosol)
   Genes: WP_055793142.1

126. Aminopeptidase (pro-gly) (AMPTASEPG)
   H_2O + L-Prolinylglycine => Glycine + L-Proline  (cytosol)
   Genes: WP_055793142.1

127. L-arabinose transport via ABC system (periplasm) (ARBabcpp), EC 3.6.3.17
   L-Arabinose [periplasm] + ATP [cytosol] + H_2O [cytosol] => ADP [cytosol] + L-Arabinose [cytosol] + H+ [cytosol] + Phosphate [cytosol]
   Genes: WP_055790055.1 or WP_082480962.1

128. Arabinose reductase (ARABRr), EC 1.1.1.2, 1.1.1.21
   L-Arabinose + H+ + NADPH <=> L Arabinitol + NADP+  (cytosol)
   Genes: WP_055793842.1

129. L arabinitol transport via passive diffusion (ABTt_1)
   L Arabinitol [extracellular space] <=> L Arabinitol [cytosol]

130. L-arabinose transport via proton antiport (periplasm) (ARBt3ipp)
   L-Arabinose [cytosol] + H+ [periplasm] => L-Arabinose [periplasm] + H+ [cytosol]
   Genes: WP_055785477.1 or WP_055787564.1

131. L-aspartate oxidase (deaminating; oxaloacetate) (ASPO5_2)
   L-Aspartate + H_2O + O_2 => Hydrogen peroxide + H+ + Ammonia + Oxaloacetate  (cytosol)
   Genes: WP_055788463.1

132. ATP amine hydrolysis (spontaneous) (ATPHs), EC 3.5.4.17, 3.5.4.18
   ATP + H_2O + H+ => ITP + Ammonium  (cytosol)
   Genes: none (spontaneous)

133. Adentylate kinase (ITP) (ADK4)
   AMP + ITP <=> ADP + IDP  (cytosol)
   Genes: WP_055791888.1

134. Nucleoside-triphosphatase (ITP) (NTP10), EC 3.6.1.5
   H_2O + ITP => H+ + IDP + Phosphate  (cytosol)
   Genes: WP_082481028.1

135. Bicarbonate transport via ABC system (periplasm) (BCT1_syn)
   ATP [cytosol] + H_2O [cytosol] + Bicarbonate [periplasm] => ADP [cytosol] + H+ [cytosol] + Bicarbonate [cytosol] + Phosphate [cytosol]
   Genes: WP_055786104.1

136. Carboxylic acid dissociation (H2CO3D2)
   H+ + Bicarbonate <=> Carbonic acid  (cytosol)
   Genes: none (spontaneous)

137. MCTC_1
   3-Methylbut-2-enoyl-CoA + ATP + Bicarbonate => 3-Methylglutaconyl-CoA + ADP + H+ + Phosphate  (cytosol)
   Genes: WP_055784826.1

138. Urea carboxylase (UREASE), EC 6.3.4.6
   ATP + Bicarbonate + Urea <=> ADP + Allophanate + H+ + Phosphate  (cytosol)
   Genes: WP_055784752.1

139. Butanesulfonate transport via ABC system (BUTSabc)
   ATP [cytosol] + Butanesulfonate [extracellular space] + H_2O [cytosol] => ADP [cytosol] + Butanesulfonate [cytosol] + H+ [cytosol] + Phosphate [cytosol]
   Genes: WP_082481620.1 and WP_235577276.1

140. FMN dependent monooxygenase  butanesulfonate (FDMO2_1)
   Butanesulfonate + Flavin mononucleotide reduced C17H21N4O9P + O_2 => Butanal + FMN C17H19N4O9P + H_2O + H+ + Sulfite  (cytosol)
   Genes: WP_055789794.1

141. FMN reductase  NADPH dependent (FMNRy)
   FMN C17H19N4O9P + H+ + NADPH => Flavin mononucleotide reduced C17H21N4O9P + NADP+  (cytosol)

142. FMN dependent monooxygenase  ethanesulfonate (FDMO1)
   Ethanesulfonate + Flavin mononucleotide reduced C17H21N4O9P + O_2 => Acetaldehyde + FMN C17H19N4O9P + H_2O + H+ + Sulfite  (cytosol)
   Genes: WP_055789794.1

143. Carnosine transport via ABC system  periplasm (CARNabcpp)
   ATP [cytosol] + L-Carnosine [periplasm] + H_2O [cytosol] => ADP [cytosol] + L-Carnosine [cytosol] + H+ [cytosol] + Phosphate [cytosol]
   Genes: WP_055786924.1 and WP_055789716.1 and WP_055792836.1

144. N-carbamoylputrescine amidohydrolase (CBPAH)
   N-Carbamoylputrescine + 2 H_2O + H+ => Bicarbonate + Ammonium + Putrescine  (cytosol)
   Genes: WP_055792728.1

145. Cadmium (Cd+2) ABC transporter (periplasm) (CD2abcpp), EC 3.6.3.3, 3.6.3.46
   ATP [cytosol] + Cadmium [cytosol] + H_2O [cytosol] => ADP [cytosol] + Cadmium [periplasm] + H+ [cytosol] + Phosphate [cytosol]
   Genes: WP_055791578.1

146. Cadmium  Cd2  transport out via proton antiport  periplasmexternal (CD2t6)
   Cadmium [periplasm] + H+ [periplasm] => Cadmium [extracellular space] + H+ [cytosol]
   Genes: WP_055786617.1

147. Cadmium (Cd+2) transport via diffusion (extracellular to periplasm) (CD2tex)
   Cadmium [extracellular space] <=> Cadmium [periplasm]

148. Cadmium (+2) transport in via permease (no H+) (CD2tpp)
   Cadmium [periplasm] => Cadmium [cytosol]

149. Cadmium  Cd2  transport out via proton antiport  cytosolexternal (CD2t5)
   Cadmium [cytosol] + H+ [periplasm] => Cadmium [extracellular space] + H+ [cytosol]
   Genes: WP_055786617.1

150. 3,5-cyclic-nucleotide phosphodiesterase (CDGUNPD)
   Cyclic diguanosine monophosphate + H_2O => 5-Phosphoguanylyl(3->5)guanosine + H+  (cytosol)
   Genes: WP_055787731.1 or WP_157603024.1

151. Linear diguanylate phosphodiesterase (LDGUNPD)
   5-Phosphoguanylyl(3->5)guanosine + H_2O => 2 GMP + H+  (cytosol)

152. Cellulose synthase  UDP forming (CELLS)
   H_2O [cytosol] + 4 UDPglucose [cytosol] => Cellulose (n=4 repeating units) [periplasm] + 4 H+ [cytosol] + 4 UDP [cytosol]
   Genes: WP_055788721.1

153. Cellulose export system (CELLex)
   Cellulose (n=4 repeating units) [periplasm] => Cellulose (n=4 repeating units) [extracellular space]

154. L-Cysteinylglycine (Cys-Gly) transport via ABC system (periplasm) (CGLYabcpp)
   ATP [cytosol] + Cys Gly [periplasm] + H_2O [cytosol] => ADP [cytosol] + Cys Gly [cytosol] + H+ [cytosol] + Phosphate [cytosol]
   Genes: (WP_055786924.1 and WP_055789716.1 and WP_055792836.1) or (WP_055786924.1 and WP_055792836.1 and WP_082480967.1) or (WP_055786921.1 and WP_055786924.1 and WP_055792836.1 and WP_082480967.1) or (WP_055786921.1 and WP_055786924.1 and WP_055792836.1 and WP_055792838.1 and WP_082480967.1)

155. T00114b (CHLabc_rev)
   ATP [cytosol] + Choline [cytosol] + H_2O [cytosol] => ADP [cytosol] + Choline [extracellular space] + H+ [cytosol] + Phosphate [cytosol]
   Genes: WP_055792956.1 and WP_055792959.1 and WP_055792961.1 and WP_055793228.1

156. Choline transport via ABC system (periplasm) (CHLabcpp)
   ATP [cytosol] + Choline [periplasm] + H_2O [cytosol] => ADP [cytosol] + Choline [cytosol] + H+ [cytosol] + Phosphate [cytosol]
   Genes: WP_055784712.1 or WP_055790688.1

157. Choline transport via proton antiport (periplasm) (CHLt3pp)
   Choline [cytosol] + H+ [periplasm] => Choline [periplasm] + H+ [cytosol]
   Genes: WP_055785535.1

158. CHOLD3
   Choline + NADP+ => Betaine aldehyde + H+ + NADPH  (cytosol)

159. 4 carboxy 2 hydroxymuconate 6 semialdehyde dehydrogenase (CMCMSAD), EC 1.1.1.312, 1.2.1.60
   2-Hydroxy-5-carboxymethylmuconate-Semialdehyde + H_2O + NAD+ => 5-Carboxymethyl-2-hydroxymuconate + 2 H+ + NADH  (cytosol)

160. Chloramphenicol extrusion via ABC system (CMtexabc)
   ATP [cytosol] + Chloramphenicol [cytosol] + H_2O [cytosol] => ADP [cytosol] + Chloramphenicol [extracellular space] + H+ [cytosol] + Phosphate [cytosol]
   Genes: WP_055790688.1

161. Chloramphenicol transport via diffusion (extracellular to periplasm) (CMtex)
   Chloramphenicol [extracellular space] <=> Chloramphenicol [periplasm]

162. Chloramphenicol transport via diffusion  periplasm to cytosol (CMt2ppi)
   Chloramphenicol [periplasm] => Chloramphenicol [cytosol]

163. CO2FO
   Carbon monoxide + Oxidized ferredoxin + H_2O => CO_2 + Reduced ferredoxin + 2 H+  (cytosol)
   Genes: WP_055794751.1

164. R01195 (FPRA)
   Reduced ferredoxin + H+ + NADP+ => Oxidized ferredoxin + NADPH  (cytosol)
   Genes: WP_055790517.1

165. MNXR84838 (KGD2)
   2-Oxoglutarate + CoA + 2 Oxidized ferredoxin => CO_2 + 2 Reduced ferredoxin + H+ + Succinyl-CoA  (cytosol)
   Genes: WP_082481030.1

166. HMEDS
   2-C-methyl-D-erythritol 2,4-cyclodiphosphate + 2 Reduced ferredoxin => 2 Oxidized ferredoxin + H_2O + Hmbpp c  (cytosol)
   Genes: WP_082481773.1

167. Cobalt (Co+2) ABC transporter (periplasm) (COBALT2abcpp)
   ATP [cytosol] + Cobalt [cytosol] + H_2O [cytosol] => ADP [cytosol] + Cobalt [periplasm] + H+ [cytosol] + Phosphate [cytosol]
   Genes: WP_055791578.1 or (WP_055791350.1 and WP_055792036.1)